SRR9275041.asm1 (Gibbons-Lab/2021_microbiome_course_data): Cofactor and Prosthetic Group Biosynthesis
Organism: an organism or community that the file does not name
103 reactions and 72 genes.
The model file names no subsystems; reactions are grouped by the subsystem or pathway that their identifiers have in BiGG, VMH, KEGG or MetaCyc, so a group may be only a fragment of its pathway.

- Chorismate + L-Glutamine → 4-amino-4-deoxychorismate + L-Glutamate in the cytosol. 4-amino-4-deoxychorismate synthase (EC 2.6.1.85), encoded by k141_23_24 or k141_7_25 or (k141_23_24 and k141_7_25). Rhea 11672, 11673; KEGG R01716; MetaNetX MNXR95440.
- 4-amino-4-deoxychorismate → 4-Aminobenzoate + H+ + Pyruvate in the cytosol. 4-aminobenzoate synthase (EC 4.1.3.38), encoded by k141_7_25. Rhea 16201, 16202; KEGG R05553; MetaNetX MNXR95436.
- 4-Aminobenzoate + 6-hydroxymethyl-dihydropterin pyrophosphate → Dihydropteroate + Diphosphate in the cytosol. Dihydropteroate synthase (EC 2.5.1.15), encoded by k141_28_38. Rhea 19949, 19950; KEGG R03067; MetaNetX MNXR140085.
- ATP + Dihydropteroate + L-Glutamate → ADP + 7,8-Dihydrofolate + H+ + Phosphate in the cytosol. Dihydrofolate synthase (EC 6.3.2.12, 6.3.2.17), encoded by k141_40_55. Rhea 23584, 23585; KEGG R02237; MetaNetX MNXR140043.
- 7,8-Dihydrofolate + H+ + NADPH ⇌ NADP+ + 5,6,7,8-Tetrahydrofolate in the cytosol. Dihydrofolate reductase (EC 1.5.1.3), encoded by k141_28_17 or k141_28_19 or k141_28_38. Rhea 15009, 15010; KEGG R00939; MetaNetX MNXR97401.
- Glyceraldehyde 3-phosphate + H+ + Pyruvate → CO2 + 1-deoxy-D-xylulose 5-phosphate in the cytosol. 1-deoxy-D-xylulose 5-phosphate synthase (EC 2.2.1.7), encoded by k141_63_40. Rhea 12605, 12606; KEGG R05636; MetaNetX MNXR97831.
- 1-deoxy-D-xylulose 5-phosphate + H+ + NADPH → 2-C-methyl-D-erythritol 4-phosphate + NADP+ in the cytosol. 1-deoxy-D-xylulose reductoisomerase (EC 1.1.1.267), encoded by k141_43_35. Rhea 13717, 13718; KEGG R05688; MetaNetX MNXR97830.
- 2-C-methyl-D-erythritol 4-phosphate + CTP + H+ → 4-(cytidine 5'-diphospho)-2-C-methyl-D-erythritol + Diphosphate in the cytosol. 2-C-methyl-D-erythritol 4-phosphate cytidylyltransferase (EC 2.7.7.60), encoded by k141_19_41. Rhea 13429, 13430; KEGG R05633; MetaNetX MNXR96807.
- 4-(cytidine 5'-diphospho)-2-C-methyl-D-erythritol + ATP → 2-phospho-4-(cytidine 5'-diphospho)-2-C-methyl-D-erythritol + ADP + H+ in the cytosol. 4-(cytidine 5'-diphospho)-2-C-methyl-D-erythritol kinase (EC 2.7.1.148), encoded by k141_47_15. Rhea 18437, 18438; KEGG R05634; MetaNetX MNXR96558.
- 2-phospho-4-(cytidine 5'-diphospho)-2-C-methyl-D-erythritol → 2-C-methyl-D-erythritol 2,4-cyclodiphosphate + CMP in the cytosol. 2-C-methyl-D-erythritol 2,4-cyclodiphosphate synthase (EC 4.6.1.12), encoded by k141_21_49. Rhea 23864, 23865; KEGG R05637; MetaNetX MNXR101424.
- 2-C-methyl-D-erythritol 2,4-cyclodiphosphate + NADH → 1-hydroxy-2-methyl-2-(E)-butenyl 4-diphosphate + H2O + NAD+ in the cytosol. 2C-methyl-D-erythritol 2,4 cyclodiphosphate dehydratase, encoded by k141_43_34. MetaNetX MNXR101448.
- 1-hydroxy-2-methyl-2-(E)-butenyl 4-diphosphate + H+ + NADH → Dimethylallyl diphosphate + H2O + NAD+ in the cytosol. 1-hydroxy-2-methyl-2-(E)-butenyl 4-diphosphate reductase (dmpp) (EC 1.17.1.2), encoded by k141_21_54 or k141_40_63. MetaNetX MNXR97524.
- Dimethylallyl diphosphate + Isopentenyl diphosphate → Geranyl diphosphate + Diphosphate in the cytosol. Dimethylallyltranstransferase (EC 2.5.1.1), encoded by k141_40_128. Rhea 22408, 22409; KEGG R01658; MetaNetX MNXR97512.
- Geranyl diphosphate + Isopentenyl diphosphate → Farnesyl diphosphate + Diphosphate in the cytosol. Geranyltranstransferase (EC 2.5.1.10), encoded by k141_40_128 or k141_43_31. Rhea 19361, 19362; KEGG R02003; MetaNetX MNXR99634.
- Farnesyl diphosphate + 5 Isopentenyl diphosphate → All-trans-Octaprenyl diphosphate + 5 Diphosphate in the cytosol. Octaprenyl pyrophosphate synthase (EC 2.5.1.90), encoded by k141_40_128. Rhea 27798, 27799; KEGG R09248; MetaNetX MNXR102153.
- 1,4-Dihydroxy-2-naphthoate + All-trans-Octaprenyl diphosphate → 2-Demethylmenaquinone 8 + CO2 + H+ + Diphosphate in the cytosol. 1,4-dihydroxy-2-naphthoate octaprenyltransferase, encoded by k141_28_6. MetaNetX MNXR97406.
- 2-Demethylmenaquinone 8 + S-Adenosyl-L-methionine → S-Adenosyl-L-homocysteine + H+ + Menaquinone 8 in the cytosol. S-adenosylmethione:2-demethylmenaquinone methyltransferase, no gene assigned. MetaNetX MNXR95823.
- L-Aspartate + Menaquinone 8 → H+ + Iminoaspartate + Menaquinol 8 in the cytosol. L-aspartate oxidase, encoded by k141_40_78. Rhea 29191, 29192; MetaNetX MNXR96092.
- Dihydroxyacetone phosphate + Iminoaspartate → 2 H2O + Phosphate + Quinolinate in the cytosol. Quinolinate synthase (EC 2.5.1.72), encoded by k141_40_77. Rhea 25888, 25889; KEGG R04292; MetaNetX MNXR103400.
- 2 H+ + 5-Phospho-alpha-D-ribose 1-diphosphate + Quinolinate → CO2 + Nicotinate D-ribonucleotide + Diphosphate in the cytosol. Nicotinate-nucleotide diphosphorylase (carboxylating) (EC 2.4.2.19), encoded by k141_40_79. Rhea 12733, 12734; KEGG R03348; MetaNetX MNXR101980.
- 1,4-Dihydroxy-2-naphthoate + H+ + All-trans-Octaprenyl diphosphate → 2-Demethylmenaquinol 8 + CO2 + Diphosphate in the cytosol. 1,4-dihydroxy-2-naphthoate octaprenyltransferase (EC 2.5.1.74), encoded by k141_28_6. Rhea 30099, 30100; MetaNetX MNXR97408.
- 4-Hydroxybenzoate + All-trans-Octaprenyl diphosphate → 3-Octaprenyl-4-hydroxybenzoate + Diphosphate in the cytosol. Hydroxybenzoate octaprenyltransferase (EC 2.5.1.39), no gene assigned. Rhea 27782, 27783; KEGG R05615; MetaNetX MNXR100566.
- 3-Octaprenyl-4-hydroxybenzoate + H+ → 2-Octaprenylphenol + CO2 in the cytosol. Octaprenyl-hydroxybenzoate decarboxylase (EC 4.1.1.98), no gene assigned. Rhea 27778, 27779; KEGG R04986; MetaNetX MNXR102201.
- 2-Octaprenylphenol + 0.5 O2 → 2-Octaprenyl-6-hydroxyphenol in the cytosol. 2-Octaprenylphenol hydroxylase, encoded by k141_45_6. MetaNetX MNXR102203.
- Farnesyl diphosphate + 8 Isopentenyl diphosphate + H+ → 8 Diphosphate + Undecaprenyl diphosphate in the cytosol. Undecaprenyl diphosphate synthase (EC 2.5.1.31), encoded by k141_43_31. MetaNetX MNXR105043.
- 1-hydroxy-2-methyl-2-(E)-butenyl 4-diphosphate + H+ + NADH → H2O + Isopentenyl diphosphate + NAD+ in the cytosol. 1-hydroxy-2-methyl-2-(E)-butenyl 4-diphosphate reductase (ipdp) (EC 1.17.1.2), encoded by k141_21_54 or k141_40_63. MetaNetX MNXR100874.
- ATP + L-Cysteine + 1-deoxy-D-xylulose 5-phosphate + L-Tyrosine → 4-Hydroxy-benzyl alcohol + 4-Methyl-5-(2-phosphoethyl)-thiazole + L-Alanine + AMP + CO2 + H2O + H+ + Diphosphate in the cytosol. Thiazole phosphate synthesis, encoded by k141_40_80 or k141_46_11 or k141_46_12 or (k141_40_80 and k141_46_11) or (k141_40_80 and k141_46_12) or (k141_46_11 and k141_46_12) or (k141_40_80 and k141_46_11 and k141_46_12). MetaNetX MNXR104858.
- 2-Methyl-4-amino-5-hydroxymethylpyrimidine diphosphate + 4-Methyl-5-(2-phosphoethyl)-thiazole + H+ → Diphosphate + Thiamin monophosphate in the cytosol. Thiamine-phosphate diphosphorylase (EC 2.5.1.3), encoded by k141_43_17 or k141_43_19. Rhea 22328, 22329; KEGG R03223; MetaNetX MNXR104908.
- ATP + Thiamin monophosphate → ADP + Thiamine diphosphate in the cytosol. Thiamine-phosphate kinase (EC 2.7.4.16), no gene assigned. Rhea 15913, 15914; KEGG R00617; MetaNetX MNXR104907.
- H2O + Thiamine diphosphate → H+ + Phosphate + Thiamin monophosphate in the cytosol. Thiamin pyrophosphatase (EC 3.6.1.-, 3.6.1.15), encoded by k141_6_3. Rhea 27998, 27999; KEGG R00615; MetaNetX MNXR104756.
- L-Alanine + Pyridoxal 5'-phosphate → Pyridoxamine 5'-phosphate + Pyruvate in the cytosol. Alanine transaminase, encoded by k141_21_14. Rhea 30023, 30024; MetaNetX MNXR95699.
- H2O + Pyridoxamine 5'-phosphate → Phosphate + Pyridoxamine in the cytosol. Hypothetical enyme (EC 3.1.3.74), no gene assigned. Rhea 25135, 25136; KEGG R02494; MetaNetX MNXR100763.
- ATP + Pyridoxamine → ADP + H+ + Pyridoxamine 5'-phosphate in the cytosol. Pyridoxamine kinase (EC 2.7.1.35), encoded by k141_26_40. Rhea 25104, 25105; KEGG R02493; MetaNetX MNXR103357.
- ATP + L-Glutamate + TRNA (Glu) → AMP + L-Glutamyl-tRNA(Glu) + Diphosphate in the cytosol. Glutamyl-tRNA synthetase (EC 6.1.1.17, 6.1.1.24), encoded by k141_45_38. KEGG R05578; MetaNetX MNXR100295.
- L-Glutamyl-tRNA(Glu) + H+ + NADPH → L-Glutamate 1-semialdehyde + NADP+ + TRNA (Glu) in the cytosol. Glutamyl-tRNA reductase (EC 1.2.1.70), no gene assigned. KEGG R04109; MetaNetX MNXR100294.
- L-Glutamate 1-semialdehyde ⇌ 5-Amino-4-oxopentanoate in the cytosol. Glutamate-1-semialdehyde aminotransferase (EC 5.4.3.8), encoded by k141_17_3. Rhea 14265, 14266; KEGG R02272; MetaNetX MNXR99850.
- 2 5-Amino-4-oxopentanoate → 2 H2O + H+ + Porphobilinogen in the cytosol. Porphobilinogen synthase (EC 4.2.1.24), no gene assigned. Rhea 24064, 24065; KEGG R00036; MetaNetX MNXR103095.
- Glyceraldehyde 3-phosphate + L-Glutamine + D-Ribulose 5-phosphate ⇌ L-Glutamate + 3 H2O + H+ + Phosphate + Pyridoxal 5'-phosphate in the cytosol. Pyridoxal 5-phosphate synthase (EC 4.3.3.6), encoded by k141_63_27 or (k141_63_27 and k141_63_28). KEGG R07456; MetaNetX MNXR103369.
- D-Alanine + Pyridoxal 5'-phosphate → Pyridoxamine 5'-phosphate + Pyruvate in the cytosol. D-alanine transaminase, encoded by k141_21_14. Rhea 28562, 28563; KEGG R01147; MetaNetX MNXR95697.
- H2O + Pyridoxal 5'-phosphate → Phosphate + Pyridoxal in the cytosol. Pyridoxal 5-phosphate phosphatase (EC 3.1.3.74), encoded by k141_23_182. Rhea 20533, 20534; KEGG R00173; MetaNetX MNXR103368.
- 5-amino-1-(5-phospho-D-ribosyl)imidazole + H2O + NAD+ → 4-Amino-2-methyl-5-phosphomethylpyrimidine + 2 Formate + 3 H+ + NADH in the cytosol. 4-amino-2-methyl-5-phosphomethylpyrimidine synthetase, encoded by k141_43_17. MetaNetX MNXR142626.
- 4-Amino-2-methyl-5-phosphomethylpyrimidine + ATP → 2-Methyl-4-amino-5-hydroxymethylpyrimidine diphosphate + ADP in the cytosol. Phosphomethylpyrimidine kinase (EC 2.7.4.7), encoded by k141_26_40 or k141_43_19. MetaNetX MNXR143305.
- 5-Amino-6-(5'-phosphoribosylamino)uracil + H+ + NADPH → 5-Amino-6-(5'-phosphoribitylamino)uracil + NADP+ in the cytosol. 5-amino-6-(5-phosphoribosylamino)uracil reductase (EC 1.1.1.193), encoded by k141_47_46. Rhea 17845, 17846; KEGG R03458; MetaNetX MNXR95898.
- 5-Amino-6-(5'-phosphoribitylamino)uracil + H2O → 4-(1-D-Ribitylamino)-5-aminouracil + Phosphate in the cytosol. Pyrimidine phosphatase (EC 3.1.3.-, 3.1.3.104), no gene assigned. Rhea 25197, 25198; KEGG R07280; MetaNetX MNXR96145.
- 4-(1-D-Ribitylamino)-5-aminouracil + 3,4-dihydroxy-2-butanone 4-phosphate → 6,7-Dimethyl-8-(1-D-ribityl)lumazine + 2 H2O + Phosphate in the cytosol. Riboflavin synthase (EC 2.5.1.78, 2.5.1.9), no gene assigned. KEGG R04457; MetaNetX MNXR97501.
- 2 6,7-Dimethyl-8-(1-D-ribityl)lumazine → 4-(1-D-Ribitylamino)-5-aminouracil + Riboflavin C17H20N4O6 in the cytosol. Riboflavin synthase (EC 2.5.1.9), no gene assigned. Rhea 20772, 20773; KEGG R00066; MetaNetX MNXR103430.
- ATP + Riboflavin C17H20N4O6 → ADP + FMN C17H19N4O9P + H+ in the cytosol. Riboflavin kinase (EC 2.7.1.26), encoded by k141_61_102. Rhea 14357, 14358; KEGG R00549; MetaNetX MNXR103429.
- ATP + FMN C17H19N4O9P + H+ → FAD + Diphosphate in the cytosol. FMN adenylyltransferase (EC 2.7.7.2), encoded by k141_61_102. Rhea 17237, 17238; KEGG R00161; MetaNetX MNXR95501.
- FMN C17H19N4O9P + H+ + NADPH → Reduced FMN + NADP+ in the cytosol. FMN reductase (EC 1.5.1.-, 1.5.1.38, 1.5.1.39), no gene assigned. Rhea 21624, 21625; KEGG R05706; MetaNetX MNXR99597.
- L-Aspartate + Ubiquinone-8 → H+ + Iminoaspartate + Ubiquinol-8 in the cytosol. L-aspartate oxidase, encoded by k141_40_78. Rhea 28683, 28684; MetaNetX MNXR96091.
- L-Aspartate + Fumarate → H+ + Iminoaspartate + Succinate in the cytosol. L-aspartate oxidase (EC 1.5.99), encoded by k141_40_78. Rhea 30043, 30044; MetaNetX MNXR96093.
- L-Aspartate + O2 → Hydrogen peroxide + H+ + Iminoaspartate in the cytosol. L-aspartate oxidase (EC 1.4.3.16), encoded by k141_40_78. Rhea 25876, 25877; KEGG R00481; MetaNetX MNXR96094.
- D-Ribulose 5-phosphate → 3,4-dihydroxy-2-butanone 4-phosphate + Formate in the cytosol. 3,4-Dihydroxy-2-butanone-4-phosphate synthase (EC 4.1.99.12), no gene assigned. KEGG R07281; MetaNetX MNXR97178.
- ATP + 1-deoxy-D-xylulose → ADP + 1-deoxy-D-xylulose 5-phosphate + H+ in the cytosol. 1-Deoxy-D-xylulose kinase (EC 2.7.1), encoded by k141_40_2 or k141_54_41. Rhea 27990, 27991; MetaNetX MNXR97832.
- D-Erythrose 4-phosphate + H2O + NAD+ ⇌ 4-Phospho-D-erythronate + 2 H+ + NADH in the cytosol. Erythrose 4-phosphate dehydrogenase (EC 1.2.1.72), encoded by k141_40_65. Rhea 12056, 12057; KEGG R01825; MetaNetX MNXR97842.
- 4-Phospho-D-erythronate + NAD+ ⇌ H+ + NADH + 2-Oxo-3-hydroxy-4-phosphobutanoate in the cytosol. Erythronate 4-phosphate (4per) dehydrogenase (EC 1.1.1.290), encoded by k141_40_22. Rhea 18829, 18830; KEGG R04210; MetaNetX MNXR102495.
- Reduced ferredoxin + H+ + NADP+ → Oxidized ferredoxin + NADPH in the cytosol. R01195, encoded by k141_45_114.
- ATP + GDP → AMP + H+ + Guanosine 3',5'-bis(diphosphate) in the cytosol. GDP diphosphokinase (EC 2.7.6.5), encoded by k141_40_108 or k141_40_141. Rhea 28098, 28099; MetaNetX MNXR100088.
- H2O + Guanosine 3',5'-bis(diphosphate) → GDP + Diphosphate in the cytosol. Guanosine-3',5'-bis(diphosphate) 3'-diphosphatase (EC 3.1.7.2), encoded by k141_40_108 or k141_40_141. Rhea 14253, 14254; KEGG R00336; MetaNetX MNXR103109.
- Oxidized glutathione + H+ + NADPH ⇌ 2 Reduced glutathione + NADP+ in the cytosol. Glutathione oxidoreductase (EC 1.8.1.7), encoded by k141_61_109. Rhea 11740, 11741; KEGG R00115; MetaNetX MNXR100098.
- Reduced glutathione + H2O → Cys Gly + L-Glutamate in the periplasm. Glutathione hydralase (periplasmic) (EC 3.4.19.13), no gene assigned. Rhea 28807, 28808; KEGG R00494; MetaNetX MNXR100136.
- GTP + H2O → 2-Amino-4-hydroxy-6-(erythro-1,2,3-trihydroxypropyl)dihydropteridine triphosphate + Formate + H+ in the cytosol. GTP cyclohydrolase I (EC 3.5.4.16), encoded by k141_28_37. Rhea 17473, 17474; KEGG R00424; MetaNetX MNXR100453.
- 2-Amino-4-hydroxy-6-(erythro-1,2,3-trihydroxypropyl)dihydropteridine triphosphate + H2O → Dihydroneopterin monophosphate + H+ + Diphosphate in the cytosol. Dihydroneopterin triphosphate pyrophosphatase (EC 3.6.1.67), encoded by k141_25_60 or k141_47_40 or k141_63_18 or k141_7_8. Rhea 25302, 25303; KEGG R04638; MetaNetX MNXR97680.
- Dihydroneopterin monophosphate + H2O → Dihydroneopterin + Phosphate in the cytosol. Dihydroneopterin monophosphate dephosphorylase (EC 3.6.1.-), encoded by k141_25_60 or k141_47_40 or k141_63_18. Rhea 25306, 25307; KEGG R04621; MetaNetX MNXR126238.
- Dihydroneopterin ⇌ 6-hydroxymethyl dihydropterin + Glycolaldehyde in the cytosol. Dihydroneopterin aldolase reversible (EC 4.1.2.25), encoded by k141_28_39. Rhea 10540, 10541; KEGG R03504; MetaNetX MNXR125603.
- 6-hydroxymethyl dihydropterin + ATP → 6-hydroxymethyl-dihydropterin pyrophosphate + AMP + H+ in the cytosol. 6-hydroxymethyl-dihydropterin pyrophosphokinase (EC 2.7.6.3), encoded by k141_28_38. Rhea 11412, 11413; KEGG R03503; MetaNetX MNXR100694.
- ATP + GTP → AMP + Guanosine 3'-diphosphate 5'-triphosphate + H+ in the cytosol. GTP diphosphokinase (EC 2.7.6.5), encoded by k141_40_108 or k141_40_141. Rhea 22088, 22089; KEGG R00429; MetaNetX MNXR100457.
- Guanosine 3'-diphosphate 5'-triphosphate + H2O → GTP + Diphosphate in the cytosol. Guanosine 3'-diphosphate 5'-triphosphate 3'-diphosphatase (EC 3.1.7.2), encoded by k141_40_141. Rhea 33055, 33056; MetaNetX MNXR100094.
- Guanosine 3'-diphosphate 5'-triphosphate + H2O → H+ + Phosphate + Guanosine 3',5'-bis(diphosphate) in the cytosol. Guanosine-5'-triphosphate,3'-diphosphate diphosphatase (EC 3.6.1.11, 3.6.1.40), encoded by k141_21_27 or k141_54_6. Rhea 13073, 13074; KEGG R03409; MetaNetX MNXR100099.
- 4-Methyl-5-(2-hydroxyethyl)-thiazole + ATP → 4-Methyl-5-(2-phosphoethyl)-thiazole + ADP + H+ in the cytosol. Hydroxyethylthiazole kinase (EC 2.7.1.50), encoded by k141_43_16. Rhea 24212, 24213; KEGG R04448; MetaNetX MNXR100611.
- 4-Amino-5-hydroxymethyl-2-methylpyrimidine + ATP → 4-Amino-2-methyl-5-phosphomethylpyrimidine + ADP + H+ in the cytosol. Hydroxymethylpyrimidine kinase (ATP) (EC 2.7.1.49), encoded by k141_43_19. MetaNetX MNXR143164.
- Chorismate ⇌ Isochorismate in the cytosol. Isochorismate synthase (EC 5.4.4.2), no gene assigned. Rhea 18985, 18986; KEGG R01717; MetaNetX MNXR100784.
- Lipoyl-AMP → AMP + Lipoate (protein bound) in the cytosol. Lipoyl-adenylate protein ligase, encoded by k141_13_22. MetaNetX MNXR101080.
- ATP + L-Threonine → ADP + H+ + L-Threonine O-3-phosphate in the cytosol. L threonine kinase (EC 2.7.1.177), encoded by k141_43_152 or k141_7_24. Rhea 33707, 33708; KEGG R06531; MetaNetX MNXR101251.
- H2O + NAD+ → AMP + 2 H+ + NMN in the cytosol. NAD diphosphatase (EC 3.6.1.22, 3.6.1.9), encoded by k141_13_17 or k141_43_77. Rhea 11800, 11801; KEGG R00103; MetaNetX MNXR101861.
- ATP + H+ + NMN → NAD+ + Diphosphate in the cytosol. Nicotinamide-nucleotide adenylyltransferase (EC 2.7.7.1, 2.7.7.18), encoded by k141_21_17. Rhea 21360, 21361; KEGG R00137; MetaNetX MNXR95841.
- ATP + NAD+ → ADP + H+ + NADP+ in the cytosol. NAD kinase (EC 2.7.1.23), encoded by k141_21_5. Rhea 18629, 18630; KEGG R00104; MetaNetX MNXR101882.
- ATP + Deamino-NAD+ + Ammonium → AMP + H+ + NAD+ + Diphosphate in the cytosol. NAD synthase (nh3) (EC 6.3.1.5, 6.3.5.1), encoded by k141_26_60. Rhea 21188, 21189; KEGG R00189; MetaNetX MNXR101897.
- ATP + H2O + Nicotinate + 5-Phospho-alpha-D-ribose 1-diphosphate → ADP + Nicotinate D-ribonucleotide + Phosphate + Diphosphate in the cytosol. Nicotinic acid mononucleotide pyrophosphorylase (EC 6.3.4.21), encoded by k141_19_1. Rhea 36163, 36164; KEGG R01724; MetaNetX MNXR101909.
- Dihydroxyacetone phosphate + L-Glutamine + D-Ribulose 5-phosphate → L-Glutamate + 3 H2O + H+ + Phosphate + Pyridoxal 5'-phosphate in the cytosol. PDBL_3, encoded by k141_63_27 and k141_63_28.
- Dihydroxyacetone phosphate + L-Glutamine + Alpha-D-Ribose 5-phosphate → L-Glutamate + 3 H2O + H+ + Phosphate + Pyridoxal 5'-phosphate in the cytosol. PDBL_4, encoded by k141_63_27 and k141_63_28.
- N-((R)-4-Phosphopantothenoyl)-L-cysteine + H+ → CO2 + Pantetheine 4'-phosphate in the cytosol. Phosphopantothenoylcysteine decarboxylase (EC 4.1.1.36), no gene assigned. Rhea 16793, 16794; KEGG R03269; MetaNetX MNXR103098.
- ATP + H+ + Pantetheine 4'-phosphate → Dephospho-CoA + Diphosphate in the cytosol. Pantetheine-phosphate adenylyltransferase (EC 2.7.7.3), encoded by k141_19_6. Rhea 19801, 19802; KEGG R03035; MetaNetX MNXR95892.
- ATP + Dephospho-CoA → ADP + CoA + H+ in the cytosol. Dephospho-CoA kinase (EC 2.7.1.24), encoded by k141_21_55. Rhea 18245, 18246; KEGG R00130; MetaNetX MNXR97762.
- 2-Succinyl-6-hydroxy-2,4-cyclohexadiene-1-carboxylate → H2O + O-Succinylbenzoate in the cytosol. O-succinylbenzoate-CoA synthase (EC 4.2.1.113), no gene assigned. Rhea 10196, 10197; KEGG R04031; MetaNetX MNXR108605.
- ATP + CoA + O-Succinylbenzoate → AMP + Diphosphate + O-Succinylbenzoyl-CoA in the cytosol. O-succinylbenzoate-CoA ligase (EC 6.2.1.26), encoded by k141_30_47. Rhea 17009, 17010; KEGG R04030; MetaNetX MNXR104612.
- O-Succinylbenzoyl-CoA → CoA + 1,4-Dihydroxy-2-naphthoate in the cytosol. Naphthoate synthase (EC 4.1.3.36), no gene assigned. Rhea 15525, 15526; KEGG R04150; MetaNetX MNXR102012.
- S-Adenosyl-L-methionine + NADPH + L-Tyrosine → P-Cresol + 5'-Deoxyadenosine + Dehydroglycine + H+ + L-Methionine + NADP+ in the cytosol. Tyrosine lyase (EC 4.1.99.19), encoded by k141_46_12. Rhea 26361, 26362; MetaNetX MNXR104993.
- 5'-Deoxyadenosine + H2O → 5'-deoxyribose + Adenine in the cytosol. 5'-deoxyadenosine nuclosidase, encoded by k141_19_35. Rhea 29859, 29860; MetaNetX MNXR95069.
- Hydroxymethylbilane → H2O + Uroporphyrinogen III in the cytosol. Uroporphyrinogen-III synthase (EC 4.2.1.75), no gene assigned. Rhea 18965, 18966; KEGG R03165; MetaNetX MNXR105139.
- 4 H+ + Uroporphyrinogen III → 4 CO2 + Coproporphyrinogen III in the cytosol. Uroporphyrinogen decarboxylase (uroporphyrinogen III) (EC 4.1.1.37), no gene assigned. Rhea 19865, 19866; KEGG R03197; MetaNetX MNXR105140.
- Coproporphyrinogen III + 2 H+ + O2 → 2 CO2 + 2 H2O + Protoporphyrinogen IX in the cytosol. Coproporphyrinogen oxidase (O2 required) (EC 1.3.3.3), encoded by k141_23_163. Rhea 18257, 18258; KEGG R03220; MetaNetX MNXR96880.
- 1.5 O2 + Protoporphyrinogen IX → 3 H2O + Protoporphyrin in the cytosol. Protoporphyrinogen oxidase (aerobic) (EC 1.3.3.4), no gene assigned. MetaNetX MNXR103128.
- Fe2+ + Protoporphyrin → 2 H+ + Protoheme in the cytosol. Ferrochelatase (EC 4.99.1.1), no gene assigned. Rhea 22584, 22585; KEGG R00310; MetaNetX MNXR99471.
- 2 S-Adenosyl-L-methionine + Coproporphyrinogen III → 2 CO2 + 2 5'-Deoxyadenosine + 2 L-Methionine + Protoporphyrinogen IX in the cytosol. Oxygen Independent coproporphyrinogen-III oxidase (EC 1.3.98.3, 1.3.99.22), encoded by k141_23_163. Rhea 15425, 15426; KEGG R06895; MetaNetX MNXR96881.
- 3-Methyl-2-oxobutanoate + H2O + 5,10-Methylenetetrahydrofolate → 2-Dehydropantoate + 5,6,7,8-Tetrahydrofolate in the cytosol. 3-methyl-2-oxobutanoate hydroxymethyltransferase (EC 2.1.2.11), no gene assigned. Rhea 11824, 11825; KEGG R01226; MetaNetX MNXR101702.
- 2-Dehydropantoate + H+ + NADPH → NADP+ + (R)-Pantoate in the cytosol. 2-dehydropantoate 2-reductase (EC 1.1.1.169), encoded by k141_45_95 or k141_45_96. Rhea 16233, 16234; KEGG R02472; MetaNetX MNXR97779.
- Beta-Alanine + ATP + (R)-Pantoate → AMP + H+ + (R)-Pantothenate + Diphosphate in the cytosol. Pantothenate synthase (EC 6.3.2.1), encoded by k141_50_72. Rhea 10912, 10913; KEGG R02473; MetaNetX MNXR102345.
- ATP + (R)-Pantothenate → D-4'-Phosphopantothenate + ADP + H+ in the cytosol. Pantothenate kinase (EC 2.7.1.33), encoded by k141_63_9. Rhea 16373, 16374; KEGG R03018; MetaNetX MNXR103050.
- 4-Hydroxy-L-threonine + ATP → ADP + H+ + O-Phospho-4-hydroxy-L-threonine in the cytosol. 4-Hydroxy-L-threonine kinase (EC 2.7.1), no gene assigned. Rhea 28787, 28788; MetaNetX MNXR95023.
- H2O + O-Phospho-4-hydroxy-L-threonine → 4-Hydroxy-L-threonine + Phosphate in the cytosol. 4-Hydroxy-L-threonine synthase (EC 4.2.3.1), encoded by k141_21_13. Rhea 30659, 30660; KEGG R05086; MetaNetX MNXR95024.
- H2O + Pyridoxine 5'-phosphate → Phosphate + Pyridoxine in the cytosol. Pyridoxine 5-phosphate phosphatase (EC 3.1.3.74), encoded by k141_23_182. Rhea 25112, 25113; KEGG R01911; MetaNetX MNXR102440.
- ATP + Pyridoxine → ADP + H+ + Pyridoxine 5'-phosphate in the cytosol. Pyridoxine kinase (EC 2.7.1.35), encoded by k141_26_40. Rhea 25108, 25109; KEGG R01909; MetaNetX MNXR103362.

Genes: k141_21_13, k141_19_35, k141_7_25, k141_23_24, k141_21_14, k141_43_17, k141_47_46, k141_40_78, k141_47_15, k141_23_163, k141_28_17, k141_28_19, k141_28_38, k141_40_55, k141_28_6, k141_28_39, k141_40_128, k141_21_54, k141_40_63, k141_25_60, k141_47_40, k141_63_18, k141_7_8, k141_21_55, k141_45_95, k141_45_96, k141_43_35, k141_63_40, k141_40_2, k141_54_41, k141_40_65, k141_61_102, k141_45_114, k141_17_3, k141_40_108, k141_40_141, k141_45_38, k141_43_31, k141_61_109, k141_28_37, k141_21_27, k141_54_6, k141_43_16, k141_43_19, k141_13_22, k141_43_152, k141_7_24, k141_43_34, k141_21_49, k141_19_41, k141_13_17, k141_43_77, k141_21_5, k141_26_60, k141_19_1, k141_21_17, k141_40_79, k141_45_6, k141_50_72, k141_63_27, k141_63_28, k141_23_182, k141_40_22, k141_26_40, k141_63_9, k141_19_6, k141_40_77, k141_30_47, k141_6_3, k141_40_80, k141_46_11, k141_46_12